Cardiolipin Biosynthesis CL(i-12:0/i-17:0/i-12:0/i-14:0) (SMP0052794, PW053702)

Organism: Homo sapiens
Category: Disease

Steps
1. NADH + Dihydroxyacetone phosphate + Hydrogen Ion => NAD + Glycerol 3-phosphate; enzyme: Glycerol-3-phosphate dehydrogenase [NAD(+)], cytoplasmic (GPD1)
2. Isododecanoyl-CoA + Glycerol 3-phosphate => Coenzyme A + LPA(i-12:0/0:0); enzyme: Glycerol-3-phosphate acyltransferase 1, mitochondrial (GPAM)
3. LPA(i-12:0/0:0) + Isoheptadecanoyl-CoA => Coenzyme A + PA(i-12:0/i-17:0); enzyme: 1-acyl-sn-glycerol-3-phosphate acyltransferase epsilon (AGPAT5)
4. Cytidine triphosphate + PA(i-12:0/i-17:0) => CDP-DG(i-12:0/i-17:0) + Pyrophosphate; enzyme: Phosphatidate cytidylyltransferase 2 (CDS2); EC 2.7.7.41
5. CDP-DG(i-12:0/i-17:0) + Glycerol 3-phosphate => Cytidine monophosphate + PGP(i-12:0/i-17:0); enzyme: CDP-diacylglycerol--glycerol-3-phosphate 3-phosphatidyltransferase, mitochondrial (PGS1); EC 2.7.8.5
6. PGP(i-12:0/i-17:0) + Water => PG(i-12:0/i-17:0) + Phosphate; enzyme: Phosphatidylglycerophosphatase and protein-tyrosine phosphatase 1 (PTPMT1)
7. PG(i-12:0/i-17:0) + CDP-DG(i-12:0/i-14:0) => Cytidine monophosphate + CL(i-12:0/i-17:0/i-12:0/i-14:0); enzyme: Cardiolipin synthase (CRLS1)

Linked pathways
Glycolysis via Dihydroxyacetone phosphate

Proteins
Phosphatidate cytidylyltransferase 2 (CDS2, O95674); Cardiolipin synthase (CRLS1, Q9UJA2); CDP-diacylglycerol--glycerol-3-phosphate 3-phosphatidyltransferase, mitochondrial (PGS1, Q32NB8); Glycerol-3-phosphate acyltransferase 1, mitochondrial (GPAM, Q9HCL2); Glycerol-3-phosphate dehydrogenase [NAD(+)], cytoplasmic (GPD1, P21695); Phosphatidylglycerophosphatase and protein-tyrosine phosphatase 1 (PTPMT1, Q8WUK0); 1-acyl-sn-glycerol-3-phosphate acyltransferase epsilon (AGPAT5, Q9NUQ2)

Metabolites
CDP-DG(i-12:0/i-14:0); CDP-DG(i-12:0/i-17:0); CL(i-12:0/i-17:0/i-12:0/i-14:0); Coenzyme A; Cytidine monophosphate; Cytidine triphosphate; Dihydroxyacetone phosphate; Glycerol 3-phosphate; Hydrogen Ion; Isododecanoyl-CoA; Isoheptadecanoyl-CoA; LPA(i-12:0/0:0); NAD; NADH; PA(i-12:0/i-17:0); PG(i-12:0/i-17:0); PGP(i-12:0/i-17:0); Phosphate; Pyrophosphate; Water

Description
Cardiolipin (CL) is an important component of the inner mitochondrial membrane where it constitutes about 20% of the total lipid composition. It is essential for the optimal function of numerous enzymes that are involved in mitochondrial energy metabolism. (Wikipedia) Cardiolipin biosynthesis occurs mainly in the mitochondria, but there also exists an alternative synthesis route for CDP-diacylglycerol that takes place in the endoplasmic reticulum. This second route may supplement this pathway. All membrane-localized enzymes are coloured dark green in the image. First, dihydroxyacetone phosphate (or glycerone phosphate) from glycolysis is used by the cytosolic enzyme glycerol-3-phosphate dehydrogenase [NAD(+)] to synthesize sn-glycerol 3-phosphate. Second, the mitochondrial outer membrane enzyme glycerol-3-phosphate acyltransferase esterifies an acyl-group to the sn-1 position of sn-glycerol 3-phosphate to form 1-acyl-sn-glycerol 3-phosphate (lysophosphatidic acid or LPA). Third, the enzyme 1-acyl-sn-glycerol-3-phosphate acyltransferase converts LPA into phosphatidic acid (PA or 1,2-diacyl-sn-glycerol 3-phosphate) by esterifying an acyl-group to the sn-2 position of the glycerol backbone. PA is then transferred to the inner mitochondrial membrane to continue cardiolipin synthesis. Fourth, magnesium-dependent phosphatidate cytidylyltransferase catalyzes the conversion of PA into CDP-diacylglycerol. Fifth, CDP-diacylglycerol--glycerol-3-phosphate 3-phosphatidyltransferase synthesizes phosphatidylglycerophosphate (PGP). Sixth, phosphatidylglycerophosphatase and protein-tyrosine phosphatase dephosphorylates PGP to form phosphatidylglycerol (PG). Last, cardiolipin synthase catalyzes the synthesis of cardiolipin by transferring a phosphatidyl group from a second CDP-diacylglycerol to PG. It requires a divalent metal cation cofactor. Newly synthesized cardiolipins undergo remodeling, a process carried out by the enzyme tafazzin. A mutated tafazzin gene disrupts this post-synthetic remodeling and causes Barth syndrome (BTHS), an X-linked human disease (PMID: 16973164). BTHS patients seem to lack acyl specificity and consequently, many potential cardiolipin species can exist (PMID: 16226238).

References
PMID 16678169, PMID 21173190, PMID 22409430, PMID 18238778, PMID 16460752, PMID 24549054, PMID 7772607, PMID 14702039, PMID 17974005